SRR9221901.asm1 (Gibbons-Lab/2021_microbiome_course_data): Exchange and demand reactions
Organism: an organism or community that the file does not name
234 reactions.

Boundary reactions, cytosol, leaves the system: (2R,4S)-2-methyl-2,3,3,4-tetrahydroxytetrahydrofuran.

Boundary reactions, extracellular space, both ways: (R)-Propane-1,2-diol; 1,5-Diaminopentane; 2,5-diketo-D-gluconate; 2 Hydroxymethyl phenol; N 2 methyl 3 5 dinitrophenyl 4 methyl 3 5 dinitroaniline; 2 methylpropanoic acid; 2-Phosphoglycolate; N N bis 3 5 dinitrotolyl amine; 3 Hydroxy 4 acetylthiobutanoic acid; 3 methylbutanoic acid; 3-Oxoadipate; 4-Aminobutanoate; 4-Aminobenzoate; 4-Hydroxy-benzyl alcohol; Trans 4 Hydroxy L proline; 4 Oxopentanoate; 5-Dehydro-D-gluconate; 5'-deoxyribose; L-alanine-L-glutamate; 3 Hydroxy 6acetylthiohexanoic acid; 3 hydroxynonanoic acid; L Arabinitol; Acetaldehyde; N-Acetyl-D-glucosamine; N-Acetyl-D-mannosamine; N-Acetylneuraminate; R Acetoin; Adenine; Ala L asp L; Ala L glu L; D-Alanine; L-Alanine; D-Alanyl-D-alanine; N-Acetyl-D-glucosamine(anhydrous)N-Acetylmuramic acid; L-Arabinose; Arbutin; L-Arginine; L-Ascorbate; L-Asparagine; L-Aspartate; Biotin; Calcium; Cellobiose; Cys Gly; Choline; Choline sulfate; N,N'-diacetylchitobiose; Citrate; Chloride; Carboxymycobactin T (R=8 carbon, final carbon is carboxyl group); CO2; Coenzyme A; Co2+; L-Carnitine; Crotonobetaine; Copper; Hydrogen cyanide; L-Cysteine; 2,3-dihydroxybenzoate; Diacetylchitobiose; Deoxyribose; Enterochelin; Formaldehyde; Iron(III) chelated carboxymycobactin T (R=8 carbon, final carbon is carboxyl group); Fe2+; Iron (Fe3+); Fe(III)dicitrate; Ferrypyoverdine P putida KT2440 specific; Fe-enterobactin; Folate; N-Formimidoyl-L-glutamate; D-Fructose; Fructoselysine; Sn-Glycero-3-phosphocholine; Sn-Glycero-3-phosphoethanolamine; Sn-Glycero-3-phospho-1-inositol; Glycerophosphoserine; Beta D-Galactose; D-Galactose; D-Galactarate; D Galactarate; Galactomannan(n=4 repeat units mannose, alpha-1,4 man); Galactomannan(n=6 repeat units mannose, alpha-1,4 man); Galactitol; D-Galacturonate; D-Glucosamine; Glycolaldehyde; D-Glucose; Alpha D-glucose; Glucomannan (n=4 repeat units, glc beta-1,4 man); Glucomannan (n=6 repeat units, glc beta-1,4 man); D Gluconate; D-Gluconate; D-Glucuronate; L-Glutamine; L-Glutamate; Beta-1,3/1,4-glucan (Barley, n=4, Glc beta1->3,4 Glc); Beta-1,3/1,4-glucan (Barley, n=6, Glc beta1->3,4 Glc); Gly asn L; Gly asp L; Glycine; Gly glu L; Gly pro L C7H12N2O3; Glycine betaine; Glycerol 3-phosphate; Glycolate; Reduced glutathione; Guanine; H2O; Hydrogen sulfide; H+; Hydroxylamine; Bicarbonate; L-Histidine; Hydroquinone; Hexanoate (n-C6:0); Hypoxanthine; Isobutanol; L-Idonate; L-Isoleucine; Indole; Myo-Inositol; Iron bound extracellular staphyloferrin A; Iron bound extracellular staphyloferrin B; Potassium; Lactose; L-Leucine; Laminaribiose; Linoleic acid (all cis C18:2) n-6; L-Lysine; L-Lyxose; M-Xylene; Alpha Methyl D glucoside; D-Malate; L-Malate; Maltose; Maltoheptaose; Maltohexaose; Maltotriose; Maltotetraose; D-Mannose; 2(alpha-D-Mannosyl)-D-glycerate; Mannotetraose; Beta Methylglucoside; Melibiose; Methanol; Met L ala L C8H16N2O3S; D-Methionine; L-Methionine; 1-O-methyl-Beta-D-glucuronate.

Boundary reactions, extracellular space, both ways: L methionine R oxide; L Methionine S oxide; L-methionine-R-sulfoxide; L-Methionine Sulfoxide; Magnesium; Manganese; D-Mannitol 1-phosphate; D-Mannitol; Molybdate; Nitrogen; Nicotinate; Nicotinamide; Ammonium; Nitrite; Nitrate; Nitric oxide; O2; D-Ornithine; Ornithine; P-methyltoluene; Phenylacetaldehyde; Phenylethyl alcohol; Phenethylamine; L-Phenylalanine; Protoheme; Phosphate; (R)-Pantothenate; Propionate (n-C3:0); Propanoyl phosphate; Diphosphate; L-Proline; Proline-histidine-glutamine tripeptide; Putrescine; Petroselaidic acid; Pyoverdine P putida specific; Raffinose; D-Ribose; Riboflavin C17H20N4O6; L-Rhamnose; Sulfur; Salmochelin-S4; Salmochelin-S4-Fe-III; Salicin; D-Sorbitol; Selenate; D-Serine; L-Serine; Serine-glutamine-glycine tripeptide; Selenite; Sulfate; Spermidine; Staphyloferrin A; Staphyloferrin B; Succinate; Sucrose; D-Tagatose; L-tartrate; Taurine; Thiocyanate; Tetrathionate; Tagatose; Thiamin; L-Threonine; Thymine; 2 4 6 Trinitrotoluene; Toluene; Trehalose; L-Tryptophan; Thiosulfate; L-Tyrosine; Undecaprenyl diphosphate; Undecaprenyl phosphate; Uracil; Urate; Urea; D Valine; L-Valine; Xanthine; Xylotriose; D-Xylose; Xylan (4 backbone units, 1 glcur side chain); Xylobiose; Zinc.